Folate metabolism in Staphylococcus aureus M0660
Subsystem of AGORA2 Staphylococcus aureus M0660, a genome-scale metabolic model of Staphylococcus aureus M0660, version 2.01. It holds 24 reactions and 18 genes.

1. 4-amino-4-deoxychorismate synthase (ADCS), EC 2.6.1.85
   chorismate + L-glutamine → 4-amino-4-deoxychorismate + L-glutamate  (cytosol)
   Genes: 1213722.3.1232_21.peg or 1213722.3.1233_22.peg

2. 4-aminobenzoate synthase (ADCL), EC 4.1.3.38
   4-amino-4-deoxychorismate → 4-Aminobenzoate + H+ + Pyruvate  (cytosol)
   Genes: 1213722.3.1233_22.peg or 1213722.3.1234.peg

3. dihydropteroate synthase (DHPS), EC 2.5.1.15
   2-Amino-4-hydroxy-6-hydroxymethyl-7,8-dihydropteridine + 4-Aminobenzoate → Dihydropteroate + H2O  (cytosol)
   Genes: B458_RS14935

4. dihydrofolate synthase (DHFS), EC 6.3.2.12
   ATP + Dihydropteroate + L-glutamate → ADP + 7,8-Dihydrofolate + H+ + phosphate  (cytosol)
   Genes: 1213722.3.2226_11_19.peg

5. dihydrofolate reductase (DHFOR2), EC 1.5.1.3
   7,8-Dihydrofolate + NADP+ ⇌ Folate + NADPH  (cytosol)
   Genes: B458_RS09470

6. Dihydrofolate Reductase (DHFR), EC 1.5.1.3
   7,8-Dihydrofolate + H+ + NADPH ⇌ NADP+ + 5,6,7,8-Tetrahydrofolate  (cytosol)
   Genes: 1213722.3.1940_12.peg

7. TetrahydrofolateL-glutamate gamma-ligase (ADP-forming) (FPGS_tm), EC 6.3.2.17
   ATP + L-glutamate + 5,6,7,8-Tetrahydrofolate → ADP + H+ + phosphate + Tetrahydrofolyl-[Glu](2)  (cytosol)
   Genes: 1213722.3.2226_11_19.peg

8. Formate-Tetrahydrofolate Ligase (FTHFL), EC 6.3.2.17
   ATP + Formate + 5,6,7,8-Tetrahydrofolate → 10-Formyltetrahydrofolate + ADP + phosphate  (cytosol)
   Genes: B458_RS11190

9. Folylpolyglutamate Synthetase (10Fthf) (FPGS7), EC 6.3.2.17
   10-Formyltetrahydrofolate + ATP + 4 L-glutamate → 10-formyltetrahydrofolate-[Glu](5) + ADP + 3 H2O + H+ + phosphate  (cytosol)
   Genes: B458_RS10855 and B458_RS10855

10. Methenyltetrahydrofolate Cyclohydrolase (MTHFC), EC 3.5.4.9
   H2O + 5,10-Methenyltetrahydrofolate ⇌ 10-Formyltetrahydrofolate + H+  (cytosol)
   Genes: B458_RS11190 or (B458_RS17660 and B458_RS17660)

11. dihydropteroate synthase (FOLD3), EC 2.5.1.15
   2-Amino-4-hydroxy-6-hydroxymethyl-7,8-dihydropteridine diphosphate + 4-Aminobenzoate → Dihydropteroate + Diphosphate  (cytosol)
   Genes: 1213722.3.1033.peg

12. alkaline phosphatase (Dihydroneopterin) (AKP1), EC 3.1.3.1
   7,8-dihydroneopterin 3-triphosphate(4-) + 3 H2O → Dihydroneopterin + 2 H+ + 3 phosphate  (cytosol)
   Genes: B458_RS06390

13. dihydroneopterin aldolase (DHNPA), EC 4.1.2.25
   Dihydroneopterin → 2-Amino-4-hydroxy-6-hydroxymethyl-7,8-dihydropteridine + glycolaldehyde  (cytosol)
   Genes: 1213722.3.1034_7.peg

14. 2-amino-4-hydroxy-6-hydroxymethyldihydropteridine diphosphokinase (HPPK), EC 2.7.6.3
   2-Amino-4-hydroxy-6-hydroxymethyl-7,8-dihydropteridine + ATP → 2-Amino-4-hydroxy-6-hydroxymethyl-7,8-dihydropteridine diphosphate + AMP + H+  (cytosol)
   Genes: 1213722.3.1035.peg

15. Meso-diaminopimelate D-dehydrogenase (DAPMDH), EC 1.4.1.16
   meso-2,6-Diaminoheptanedioate + H2O + NADP+ ⇌ H+ + L-2-Amino-6-oxopimelate + NADPH + Ammonium  (cytosol)
   Genes: 1213722.3.1915.peg

16. Dihydroneopterin triphosphate pyrophosphatase (DNTPPA), EC 3.6.1.-
   7,8-dihydroneopterin 3-triphosphate(4-) + H2O → Dihydroneopterin monophosphate + H+ + Diphosphate  (cytosol)

17. Dihydroneopterin monophosphate dephosphorylase (DNMPPA), EC 3.6.1.-
   Dihydroneopterin monophosphate + H2O → Dihydroneopterin + phosphate  (cytosol)

18. 5-Formethyltetrahydrofolate Cyclo-Ligase (FTHFCL), EC 6.3.3.2
   5-formyltetrahydrofolate(2-) + ATP → ADP + 5,10-Methenyltetrahydrofolate + phosphate  (cytosol)
   Genes: B458_RS10335

19. Methylenetetrahydrofolate Dehydrogenase (NADP) (MTHFD), EC 1.5.1.5
   5,10-Methylenetetrahydrofolate + NADP+ ⇌ 5,10-Methenyltetrahydrofolate + NADPH  (cytosol)
   Genes: B458_RS17660 and B458_RS17660

20. methylenetetrahydrofolate reductase NADPH2 (METFR), EC 1.5.1.20
   5-Methyltetrahydrofolate + NADP+ ⇌ 2 H+ + 5,10-Methylenetetrahydrofolate + NADPH  (cytosol)
   Genes: B458_RS14280

21. GTP 7, 8-8, 9-Dihydrolase (r0120), EC 3.5.4.16
   GTP + H2O → Formamidopyrimidine nucleoside triphosphate  (cytosol)
   Genes: B458_RS15275

22. Formamidopyrimidine Nucleoside Triphosphate 7, 8-8, 9-Dihydrolase (r0775), EC 3.5.4.16
   Formamidopyrimidine nucleoside triphosphate + H2O → 2,5-Diaminopyrimidine nucleoside triphosphate + Formate + H+  (cytosol)
   Genes: B458_RS15275

23. GTP 7, 8-8, 9-Dihydrolase (r0777), EC 3.5.4.16
   2,5-Diaminopyrimidine nucleoside triphosphate → 2,5-Diamino-6-(5-triphosphoryl-3,4-trihydroxy-2-oxopentyl)- amino-4-oxopyrimidine  (cytosol)
   Genes: B458_RS15275

24. 2-Amino-4-Hydroxy-6- (Erythro-1, 2, 3-Trihydroxypropyl) Dihydropteridine Triphosphate 7, 8-8, 9-Dihydrolase (r0708), EC 3.5.4.16
   7,8-dihydroneopterin 3-triphosphate(4-) + H2O → 2,5-Diamino-6-(5-triphosphoryl-3,4-trihydroxy-2-oxopentyl)- amino-4-oxopyrimidine  (cytosol)
   Genes: B458_RS15275

Genes: 1213722.3.1233_22.peg, 1213722.3.1234.peg, 1213722.3.1232_21.peg, B458_RS06390, 1213722.3.1915.peg, B458_RS09470, 1213722.3.1940_12.peg, 1213722.3.2226_11_19.peg, 1213722.3.1034_7.peg, B458_RS14935, 1213722.3.1033.peg, B458_RS10855, B458_RS10335, B458_RS11190, 1213722.3.1035.peg, B458_RS14280, B458_RS17660, B458_RS15275